Pathway: Pyruvate metabolism - Haemophilus influenzae 86-028NP (nontypeable)
KEGG pathway hit00620
Organism: Haemophilus influenzae 86-028NP (nontypeable) (Prokaryotes > Bacteria > other Gammaproteobacteria > Haemophilus)
Genes are placed on KEGG's reference pathway by orthology. The organism may not use every step.
Class: Metabolism > Carbohydrate metabolism

Pyruvate oxidation, pyruvate => acetyl-CoA (module M00307, complete in this genome)
Step 1: Pyruvate + Thiamin diphosphate => 2-(alpha-Hydroxyethyl)thiamine diphosphate. Pyruvate + Thiamin diphosphate <=> 2-(alpha-Hydroxyethyl)thiamine diphosphate + CO2 (R00014, EC 1.2.4.1). Catalysed by pyruvate dehydrogenase E1 component: aceE (NTHI1933).
Step 2: 2-(alpha-Hydroxyethyl)thiamine diphosphate + Enzyme N6-(lipoyl)lysine <=> [Dihydrolipoyllysine-residue acetyltransferase] S-acetyldihydrolipoyllysine + Thiamin diphosphate (R03270, EC 1.2.4.1). Catalysed by pyruvate dehydrogenase E1 component: aceE.
Step 3: [Dihydrolipoyllysine-residue acetyltransferase] S-acetyldihydrolipoyllysine <=> Acetyl-CoA + Enzyme N6-(dihydrolipoyl)lysine. Acetyl-CoA + Enzyme N6-(dihydrolipoyl)lysine <=> CoA + [Dihydrolipoyllysine-residue acetyltransferase] S-acetyldihydrolipoyllysine (R02569, EC 2.3.1.12). Catalysed by pyruvate dehydrogenase E2 component (dihydrolipoyllysine-residue acetyltransferase): aceF (NTHI1934).
  Alternative to steps 1-3: Pyruvate => Acetyl-CoA. Pyruvate + CoA + NAD+ <=> Acetyl-CoA + CO2 + NADH + H+ (R00209, EC 1.2.1.104). Catalysed by pyruvate dehydrogenase E1 component: aceE; dihydrolipoyl dehydrogenase: lpdA (NTHI1935); pyruvate dehydrogenase E2 component (dihydrolipoyllysine-residue acetyltransferase): aceF.
Step 4: Enzyme N6-(dihydrolipoyl)lysine <=> Enzyme N6-(lipoyl)lysine. Enzyme N6-(dihydrolipoyl)lysine + NAD+ <=> Enzyme N6-(lipoyl)lysine + NADH + H+ (R07618, EC 1.8.1.4). Catalysed by dihydrolipoyl dehydrogenase: lpdA.

Phosphate acetyltransferase-acetate kinase pathway, acetyl-CoA => acetate (module M00579, complete in this genome)
Step 1: Acetyl-CoA <=> Acetyl phosphate. Acetyl-CoA + Orthophosphate <=> CoA + Acetyl phosphate (R00230, EC 2.3.1.8). Catalysed by phosphate acetyltransferase: pta (NTHI1374).
Step 2: Acetyl phosphate <=> Acetate. ATP + Acetate <=> ADP + Acetyl phosphate (R00315, EC 2.7.2.1). Catalysed by acetate kinase: ackA (NTHI1375).

CAM (Crassulacean acid metabolism), dark (module M00168, complete in this genome)
Step 1: Phosphoenolpyruvate + CO2 => Oxaloacetate. Orthophosphate + Oxaloacetate <=> H2O + Phosphoenolpyruvate + CO2 (R00345, EC 4.1.1.31). Catalysed by phosphoenolpyruvate carboxylase: ppc (NTHI1403).
Step 2: Oxaloacetate <=> (S)-Malate. (S)-Malate + NAD+ <=> Oxaloacetate + NADH + H+ (R00342, EC 1.1.1.37). Catalysed by malate dehydrogenase: mdh (NTHI1381).

Further reactions
  (S)-Malate <=> Pyruvate + CO2. (S)-Malate + NADP+ <=> Pyruvate + CO2 + NADPH + H+ (R00216, EC 1.1.1.40). Catalysed by malate dehydrogenase (oxaloacetate-decarboxylating)(NADP+): mao2 (NTHI1920).
  Phosphoenolpyruvate => Pyruvate. ATP + Pyruvate <=> ADP + Phosphoenolpyruvate (R00200, EC 2.7.1.40). Catalysed by pyruvate kinase: pykA (NTHI1479).
  Acetyl-CoA + Formate <=> Pyruvate. Acetyl-CoA + Formate <=> CoA + Pyruvate (R00212, EC 2.3.1.54). Catalysed by formate C-acetyltransferase: pflB (NTHI0269).
  Acetyl-CoA => Acetoacetyl-CoA. 2 Acetyl-CoA <=> CoA + Acetoacetyl-CoA (R00238, EC 2.3.1.9). Catalysed by acetyl-CoA C-acetyltransferase: atoB (NTHI0932).
  Acetyl-CoA => Malonyl-CoA. ATP + Acetyl-CoA + HCO3- <=> ADP + Orthophosphate + Malonyl-CoA (R00742, EC 6.4.1.2). Catalysed by acetyl-CoA carboxylase, biotin carboxylase subunit: accC (NTHI1145); acetyl-CoA carboxylase carboxyl transferase subunit alpha: accA (NTHI0528); acetyl-CoA carboxylase carboxyl transferase subunit beta: accD (NTHI1904); acetyl-CoA carboxylase biotin carboxyl carrier protein: accB (NTHI1144).
  Acetyl-CoA => alpha-Isopropylmalate. alpha-Isopropylmalate + CoA <=> Acetyl-CoA + 3-Methyl-2-oxobutanoic acid + H2O (R01213, EC 2.3.3.13). Catalysed by 2-isopropylmalate synthase: leuA (NTHI1160).
  Pyruvate <=> (R)-Lactate. (R)-Lactate + Quinone <=> Pyruvate + Hydroquinone (R11591, EC 1.1.5.12). Catalysed by D-lactate dehydrogenase (quinone): dld (NTHI1952).
  (R)-Lactate <=> Pyruvate. (R)-Lactate + NAD+ <=> Pyruvate + NADH + H+ (R00704, EC 1.1.1.28). Catalysed by D-lactate dehydrogenase (quinone): dld; D-lactate dehydrogenase: ddh (NTHI0099).
  Oxaloacetate <=> Phosphoenolpyruvate. ATP + Oxaloacetate <=> ADP + Phosphoenolpyruvate + CO2 (R00341, EC 4.1.1.49). Catalysed by phosphoenolpyruvate carboxykinase (ATP): pckA (NTHI0973).
  Phosphoenolpyruvate => Pyruvate. Nucleoside triphosphate + Pyruvate <=> NDP + Phosphoenolpyruvate (R02320, EC 2.7.1.40). Catalysed by pyruvate kinase: pykA.
  (S)-Malate <=> Fumarate. (S)-Malate <=> Fumarate + H2O (R01082, EC 4.2.1.2). Catalysed by fumarate hydratase, class II: fumC (NTHI1749).
  Fumarate => Succinate. Quinone + Succinate <=> Hydroquinone + Fumarate (R02164, EC 1.3.5.1). Catalysed by succinate dehydrogenase flavoprotein subunit: frdA (NTHI1002); succinate dehydrogenase iron-sulfur subunit: frdB (NTHI1000); succinate dehydrogenase subunit C: frdC (NTHI0999); succinate dehydrogenase subunit D: frdD (NTHI0998).
  (S)-Lactate => Pyruvate. (S)-Lactate + 2 Ferricytochrome c <=> Pyruvate + 2 Ferrocytochrome c + 2 H+ (R00196, EC 1.1.2.3). Catalysed by L-lactate dehydrogenase (cytochrome): lldD (NTHI2049).
  (R)-S-Lactoylglutathione => (R)-Lactate. (R)-S-Lactoylglutathione + H2O <=> Glutathione + (R)-Lactate (R01736, EC 3.1.2.6). Catalysed by hydroxyacylglutathione hydrolase: gloB (NTHI1896), NTHI1965.
  (R)-S-Lactoylglutathione <=> Methylglyoxal. (R)-S-Lactoylglutathione <=> Glutathione + Methylglyoxal (R02530, EC 4.4.1.5). Catalysed by lactoylglutathione lyase: gloA (NTHI0441).

Modules complete in this genome
  Phosphate acetyltransferase-acetate kinase pathway, acetyl-CoA => acetate (M00579)
  CAM (Crassulacean acid metabolism), dark (M00168)
  Pyruvate oxidation, pyruvate => acetyl-CoA (M00307)
